Glutathione metabolism in an organism or community that the file does not name
Subsystem of gapfilled_model (danielriosgarza/state_of_the_art_gapfilling), a genome-scale metabolic model of an organism or community that the file does not name. It holds 5 reactions.
The model file names no subsystems; reactions are grouped by the subsystem or pathway that their identifiers have in BiGG, VMH, KEGG or MetaCyc, so a group may be only a fragment of its pathway.

- ATP + Glycine + gamma-Glutamylcysteine -> ADP + Phosphate + GSH + H+ in the cytosol. gamma-L-Glutamyl-L-cysteine:glycine ligase (ADP-forming) (EC 6.3.2.3), no gene assigned.
- H2O + GSH <-> L-Glutamate + Cys-Gly in the cytosol. glutathione hydralase (periplasmic) (EC 2.3.2.2, 3.4.19.13), no gene assigned.
- ATP + L-Glutamate + L-Cysteine -> ADP + Phosphate + H+ + gamma-Glutamylcysteine in the cytosol. L-Glutamate:L-cysteine gamma-ligase (ADP-forming) (EC 6.3.2.2), no gene assigned.
- H2O + Cys-Gly <-> Glycine + L-Cysteine in the cytosol. membrane alanyl aminopeptidase (EC 3.4.11.1, 3.4.11.2, 3.4.11.23), no gene assigned.
- NADP + 2 GSH <-> NADPH + H+ + Oxidized glutathione in the cytosol. glutathione:NADP+ oxidoreductase (EC 1.6.4.2, 1.8.1.7), no gene assigned.